methylaspartate cycle in an organism or community that the file does not name
Subsystem of Mada85 (Talon-Jost/SynCom), a genome-scale metabolic model of an organism or community that the file does not name. It holds 33 reactions and 18 genes.

1. L-Glutamate:NAD+ oxidoreductase (deaminating) (rxn00182_c0), EC 1.4.1.3
   H2O + NAD + L-Glutamate ⇌ H+ + NH3 + NADH + 2-Oxoglutarate  (cytosol)
   Genes: gnl_DSMZ_unitig_0_quiver_consensus_163371_164681

2. (S)-malate:NAD+ oxidoreductase (rxn00248_c0), EC 1.1.1.37
   NAD + L-Malate ⇌ H+ + NADH + Oxaloacetate  (cytosol)
   Genes: gnl_DSMZ_unitig_0_quiver_consensus_2477618_2478604

3. acetyl-CoA:oxaloacetate C-acetyltransferase (thioester-hydrolysing) (rxn00256_c0), EC 2.3.3.3, 2.3.3.16, 2.3.3.1, 4.1.3.7
   H2O + Acetyl-CoA + Oxaloacetate → H+ + CoA + Citrate  (cytosol)
   Genes: gnl_DSMZ_unitig_0_quiver_consensus_685233_686501

4. citrate hydroxymutase (rxn00973_c0), EC 4.2.1.3, 4.2.1.4
   Citrate ⇌ Isocitrate  (cytosol)
   Genes: gnl_DSMZ_unitig_0_quiver_consensus_960319_962085

5. Isocitrate:NADP+ oxidoreductase (decarboxylating) (rxn00198_c0), EC 1.1.1.42
   NADP + Isocitrate → CO2 + 2-Oxoglutarate + NADPH  (cytosol)
   Genes: gnl_DSMZ_unitig_0_quiver_consensus_2449663_2451873

6. Isocitrate:NADP+ oxidoreductase (decarboxylating) (rxn01387_c0), EC 1.1.1.42
   NADP + Isocitrate ⇌ H+ + NADPH + Oxalosuccinate  (cytosol)
   Genes: gnl_DSMZ_unitig_0_quiver_consensus_2449663_2451873

7. oxalosuccinate carboxy-lyase (2-oxoglutarate-forming) (rxn00199_c0), EC 1.1.1.42
   H+ + Oxalosuccinate → CO2 + 2-Oxoglutarate  (cytosol)
   Genes: gnl_DSMZ_unitig_0_quiver_consensus_2449663_2451873

8. Isocitrate:NADP+ oxidoreductase (rxn15278_c0), EC 1.1.1.42
   NADP + D-threo-Isocitric acid ⇌ H+ + NADPH + Oxalosuccinate  (cytosol)
   Genes: gnl_DSMZ_unitig_0_quiver_consensus_2449663_2451873

9. Isocitrate:NADP+ oxidoreductase (rxn15279_c0), EC 1.1.1.42
   NADP + D-erythro-Isocitric acid ⇌ H+ + NADPH + Oxalosuccinate  (cytosol)
   Genes: gnl_DSMZ_unitig_0_quiver_consensus_2449663_2451873

10. isocitrate hydro-lyase (cis-aconitate-forming) (rxn01388_c0), EC 4.2.1.3, 4.2.1.4
   Isocitrate ⇌ H2O + cis-Aconitate  (cytosol)
   Genes: gnl_DSMZ_unitig_0_quiver_consensus_960319_962085

11. citrate hydro-lyase (cis-aconitate-forming) (rxn00974_c0), EC 4.2.1.3, 4.2.1.4
   Citrate ⇌ H2O + cis-Aconitate  (cytosol)
   Genes: gnl_DSMZ_unitig_0_quiver_consensus_960319_962085

12. isocitrate hydro-lyase (cis-aconitate-forming) (rxn15280_c0), EC 4.2.1.3, 4.2.1.4
   D-threo-Isocitric acid ⇌ H2O + cis-Aconitate  (cytosol)
   Genes: gnl_DSMZ_unitig_0_quiver_consensus_960319_962085

13. isocitrate hydro-lyase (cis-aconitate-forming) (rxn15281_c0), EC 4.2.1.3, 4.2.1.4
   D-erythro-Isocitric acid ⇌ H2O + cis-Aconitate  (cytosol)
   Genes: gnl_DSMZ_unitig_0_quiver_consensus_960319_962085

14. citrate hydroxymutase (rxn15171_c0), EC 4.2.1.3, 4.2.1.4
   Citrate ⇌ D-threo-Isocitric acid  (cytosol)
   Genes: gnl_DSMZ_unitig_0_quiver_consensus_960319_962085

15. Isocitrate:NADP+ oxidoreductase (decarboxylating) (rxn15022_c0), EC 1.1.1.42
   NADP + D-threo-Isocitric acid → CO2 + 2-Oxoglutarate + NADPH  (cytosol)
   Genes: gnl_DSMZ_unitig_0_quiver_consensus_2449663_2451873

16. citrate hydroxymutase (rxn15172_c0), EC 4.2.1.3, 4.2.1.4
   Citrate ⇌ D-erythro-Isocitric acid  (cytosol)
   Genes: gnl_DSMZ_unitig_0_quiver_consensus_960319_962085

17. Isocitrate:NADP+ oxidoreductase (decarboxylating) (rxn15023_c0), EC 1.1.1.42
   NADP + D-erythro-Isocitric acid → CO2 + 2-Oxoglutarate + NADPH  (cytosol)
   Genes: gnl_DSMZ_unitig_0_quiver_consensus_2449663_2451873

18. (3S)-3-carboxy-3-hydroxypropanoyl-CoA glyoxylate-lyase (acetyl-CoA-forming) (rxn00331_c0), EC 4.1.3.24
   Malyl-CoA ⇌ Glyoxalate + Acetyl-CoA  (cytosol)
   Genes: gnl_DSMZ_unitig_0_quiver_consensus_699763_700818

19. L-erythro-3-Methylmalyl-CoA glyoxylate-lyase (propanoyl-CoA-forming) (rxn00682_c0), EC 4.1.3.24
   H+ + Glyoxalate + Propionyl-CoA ⇌ L-erythro-3-Methylmalyl-CoA  (cytosol)
   Genes: gnl_DSMZ_unitig_0_quiver_consensus_699763_700818

20. rxn03440 (rxn03440_c0), EC 4.2.1.148
   L-erythro-3-Methylmalyl-CoA ⇌ H2O + Mesaconyl-CoA  (cytosol)
   Genes: gnl_DSMZ_unitig_0_quiver_consensus_709535_708495

21. (R)-Methylmalonyl-CoA CoA-carbonylmutase (rxn00602_c0), EC 5.4.99.2
   L-methylmalonyl-CoA ⇌ Succinyl-CoA  (cytosol)
   Genes: gnl_DSMZ_unitig_0_quiver_consensus_576181_577962 and (gnl_DSMZ_unitig_0_quiver_consensus_578007_580178 or gnl_DSMZ_unitig_0_quiver_consensus_859133_861067)

22. Succinate:CoA ligase (ADP-forming) (rxn00285_c0), EC 6.2.1.5
   ATP + CoA + Succinate ⇌ Phosphate + ADP + Succinyl-CoA  (cytosol)
   Genes: gnl_DSMZ_unitig_0_quiver_consensus_2492731_2491850 and gnl_DSMZ_unitig_0_quiver_consensus_2493931_2492789

23. (S)-malate hydro-lyase (fumarate-forming) (rxn00799_c0), EC 4.2.1.2
   L-Malate ⇌ H2O + Fumarate  (cytosol)
   Genes: gnl_DSMZ_unitig_0_quiver_consensus_3124654_3123254

24. fumarate reductase (rxn08527_c0), EC 1.3.5.1
   Fumarate + Menaquinol 8 → Succinate + Menaquinone 8  (cytosol)
   Genes: gnl_DSMZ_unitig_0_quiver_consensus_2627050_2626478 and gnl_DSMZ_unitig_0_quiver_consensus_2628999_2627053

25. fumarate reductase complex (i.e. FRD, involved in anaerobic respiration, repressed in aerobic respiration) (rxn09272_c0), EC 1.3.5.1
   Succinate + Ubiquinone-8 → Fumarate + Ubiquinol-8  (cytosol)
   Genes: gnl_DSMZ_unitig_0_quiver_consensus_2628999_2627053

26. fumarate reductase (rxn08528_c0), EC 1.3.5.1
   Fumarate + 2-Demethylmenaquinol 8 → Succinate + 2-Demethylmenaquinone 8  (cytosol)
   Genes: gnl_DSMZ_unitig_0_quiver_consensus_2627050_2626478 and gnl_DSMZ_unitig_0_quiver_consensus_2628999_2627053

27. Succinic dehydrogenase (rxn09417_c0), EC 1.3.5.1
   Succinate + Ubiquinone-6 → Fumarate + Ubiquinol-6  (cytosol)
   Genes: gnl_DSMZ_unitig_0_quiver_consensus_2628999_2627053

28. succinate dehydrogenase (menaquinol 7:0 proton) (rxn13706_c0), EC 1.3.5.1
   Fumarate [cytosol] + mql7 [extracellular space] ⇌ Succinate [cytosol] + Menaquinone 7 [extracellular space]
   Genes: gnl_DSMZ_unitig_0_quiver_consensus_2627050_2626478 and gnl_DSMZ_unitig_0_quiver_consensus_2628999_2627053

29. succinate dehydrogenase (methylmenaquinol 7: 0proton) (rxn13707_c0), EC 1.3.5.1
   Fumarate [cytosol] + methymenaquinol 7 [extracellular space] → Succinate [cytosol] + methylmenaquinone 7 [extracellular space]
   Genes: gnl_DSMZ_unitig_0_quiver_consensus_2627050_2626478 and gnl_DSMZ_unitig_0_quiver_consensus_2628999_2627053

30. Propanoyl-CoA:carbon-dioxide ligase (ADP-forming) (rxn01355_c0), EC 6.4.1.3
   ATP + H2CO3 + Propionyl-CoA → Phosphate + H+ + ADP + D-methylmalonyl-CoA  (cytosol)
   Genes: gnl_DSMZ_unitig_0_quiver_consensus_1953370_1954752 or gnl_DSMZ_unitig_0_quiver_consensus_2374985_2376556 or gnl_DSMZ_unitig_0_quiver_consensus_2390701_2389217

31. Methylmalonyl-CoA epimerase (rxn01996_c0), EC 5.1.99.1
   L-methylmalonyl-CoA ⇌ D-methylmalonyl-CoA  (cytosol)

32. Itaconate:CoA ligase (ADP-forming) (rxn01731_c0), EC 6.2.1.5
   H+ + ATP + CoA + Itaconate ⇌ Phosphate + ADP + Itaconyl-CoA  (cytosol)
   Genes: gnl_DSMZ_unitig_0_quiver_consensus_2492731_2491850 and gnl_DSMZ_unitig_0_quiver_consensus_2493931_2492789

33. butanoyl-CoA:carbon-dioxide ligase (ADP-forming) (rxn14157_c0), EC 6.4.1.3
   4 H+ + ATP + H2CO3 + Butyryl-CoA → Phosphate + ADP + Ethylmalonyl-CoA  (cytosol)
   Genes: gnl_DSMZ_unitig_0_quiver_consensus_1953370_1954752 or gnl_DSMZ_unitig_0_quiver_consensus_2374985_2376556 or gnl_DSMZ_unitig_0_quiver_consensus_2390701_2389217